1003201.3 (emmamglass/PATHGENN): Phenylalanine metabolism
Organism: Rickettsia typhi str. TH1527
10 reactions and 7 genes.
The model file names no subsystems; reactions are grouped by the subsystem or pathway that their identifiers have in BiGG, VMH, KEGG or MetaCyc, so a group may be only a fragment of its pathway.
Gene identifiers with a prefix, such as rty:RT0547, appear to be sequence matches in KEGG and can belong to other species.

- (3S)-3-Hydroxyadipyl-CoA + NAD <=> 3-Oxoadipyl-CoA + NADH + H+ in the cytosol. 3-Hydroxyadipyl-Coa Dehydrogenase (EC 1.1.1.157, 1.1.1.35), encoded by rty:RT0547.
- (3S)-3-Hydroxyadipyl-CoA <=> 5-Carboxy-2-pentenoyl-CoA + H2O in the cytosol. 2,3-Dehydroadipyl-Coa Hydratase (EC 4.2.1.17), encoded by rty:RT0547.
- 2-Phenylacetamide + H2O + H+ <=> NH3 + PACT in the cytosol. 2-phenylacetamide amidohydrolase (EC 3.5.1.4), encoded by vei:Veis_0353 or lagg:B0E33_10030.
- CoA + PACT + ATP => Phenylacetyl-CoA + PPi + AMP + 2 H+ in the cytosol. Phenylacetate-Coa Ligase (EC 6.2.1.30), encoded by dalk:DSCA_28400.
- Phenylpyruvate + L-Glutamate <=> L-Phenylalanine + 2-Oxoglutarate in the cytosol. Phenylalanine Transaminase (EC 2.6.1.1, 2.6.1.5, 2.6.1.57), encoded by rty:RT0046.
- Feruloyl-CoA + H2O <=> 4-Hydroxy-3-methoxyphenyl-beta-hydroxypropionyl-CoA in the cytosol. trans-feruloyl-CoA hydro-lyase (EC 4.2.1.101), encoded by rsv:Rsl_444.
- 4-Hydroxy-3-methoxyphenyl-beta-hydroxypropionyl-CoA <=> Vanillin + Acetyl-CoA in the cytosol. 3-Hydroxy-3-(4-Hydroxy-3-Methoxyphenyl)Propionyl-Coa:Vanillin Lyase (Acetyl-Coa-Forming) (EC 4.1.2.41), encoded by rsv:Rsl_444.
- 2-Hydroxy-6-ketononatrienedioate + H2O => Oxopent-4-enoate + H+ + Fumarate in the cytosol. 2-hydroxy-6-ketononotrienedioate hydrolase (EC 3.7.1.-, 3.7.1.14), encoded by glu:F0M17_15920.
- 2-Hydroxy-6-oxonona-2,4-diene-1,9-dioate + H2O => Succinate + H+ + Oxopent-4-enoate in the cytosol. 2-Hydroxy-6-Oxonona-2,4-Diene-1,9-Dioate Succinylhydrolase (EC 3.7.1.-, 3.7.1.14), encoded by glu:F0M17_15920.
- H+ + Phenylpyruvate => alpha-Tolualdehyde + CO2 in the cytosol. Phenylpyruvate Carboxy-Lyase (Phenylacetaldehyde-Forming) (EC 4.1.1.-, 4.1.1.43, 4.1.4.3), no gene assigned.

Genes: dalk:DSCA_28400, rty:RT0547, vei:Veis_0353, lagg:B0E33_10030, rty:RT0046, rsv:Rsl_444, glu:F0M17_15920